Reactions with no subsystem in Prochlorococcus marinus subsp. pastoris str. CCMP1986
Subsystem of Model Exported from COBRA Toolbox (segrelab/Prochlorococcus_Model), a genome-scale metabolic model of Prochlorococcus marinus subsp. pastoris str. CCMP1986. It holds 195 reactions and 172 genes.

reaction | equation | compartment | EC | gene rule | PMID
D-Ribulose 1,5-bisphosphate oxygenase | Oxygen [cytoplasm] + D-Ribulose 1_5-bisphosphate [unknownCompartment2] => 2-Phosphoglycolate [cytoplasm] + 3-Phospho-D-glycerate [unknownCompartment2] | several | - | COBRAProtein210 and COBRAProtein211 | -
2-Phosphoglycolate phosphohydrolase | H2O + 2-Phosphoglycolate => Orthophosphate + Glycolate | cytoplasm | - | - | -
photon absorption PSI | Photon => Photon absorbed by PSI | cytoplasm | - | - | -
Mehler reaction at PS I | Oxygen + Reduced ferredoxin + Photon absorbed by PSI => Oxidized ferredoxin + Superoxide anion | cytoplasm | - | - | -
photosystem I (ferrocytochrome) | 2 Oxidized ferredoxin [cytoplasm] + 2 Photon absorbed by PSI [cytoplasm] + 2 Ferrocytochrome c th [unknownCompartment5] => 2 Reduced ferredoxin [cytoplasm] + 2 Ferricytochrome c th [unknownCompartment5] | several | - | COBRAProtein499 and COBRAProtein498 and COBRAProtein522 and COBRAProtein511 and COBRAProtein137 and COBRAProtein183 and COBRAProtein497 and COBRAProtein182 and COBRAProtein329 and COBRAProtein496 and COBRAProtein207 | -
cytochrome b6/f complex | 2 H+ [cytoplasm] + 2 Ferricytochrome c th [unknownCompartment5] + Plastoquinol_th [unknownCompartment5] => 4 H+ th [unknownCompartment5] + 2 Ferrocytochrome c th [unknownCompartment5] + Plastoquinone_th [unknownCompartment5] | several | - | COBRAProtein135 and COBRAProtein136 and COBRAProtein179 and COBRAProtein180 and COBRAProtein272 and COBRAProtein368 and COBRAProtein398 | -
ATP synthetase(thylakoid) | 3 ADP [cytoplasm] + 3 Orthophosphate [cytoplasm] + 14 H+ th [unknownCompartment5] => 3 H2O [cytoplasm] + 3 ATP [cytoplasm] + 14 H+ [cytoplasm] | several | - | COBRAProtein469 and COBRAProtein470 and COBRAProtein474 and COBRAProtein475 and COBRAProtein476 and COBRAProtein477 and COBRAProtein478 and COBRAProtein479 and COBRAProtein480 | -
Cyclic Electron Flow | 4 H+ [cytoplasm] + 4 Reduced ferredoxin [cytoplasm] + 2 Plastoquinone_th [unknownCompartment5] => 4 Oxidized ferredoxin [cytoplasm] + 2 Plastoquinol_th [unknownCompartment5] | several | - | COBRAProtein224 and COBRAProtein325 and COBRAProtein459 and COBRAProtein473 and COBRAProtein377 | -
photosystem I (plastocyanin) | 2 Oxidized ferredoxin [cytoplasm] + 2 Photon absorbed by PSI [cytoplasm] + 2 Reduced plastocyanin th [unknownCompartment5] => 2 Reduced ferredoxin [cytoplasm] + 2 Oxidized plastocyanin th [unknownCompartment5] | several | - | COBRAProtein499 and COBRAProtein498 and COBRAProtein522 and COBRAProtein511 and COBRAProtein137 and COBRAProtein183 and COBRAProtein497 and COBRAProtein182 and COBRAProtein329 and COBRAProtein496 and COBRAProtein207 | -
cytochrome b6/f complex | 2 H+ [cytoplasm] + 2 Oxidized plastocyanin th [unknownCompartment5] + Plastoquinol_th [unknownCompartment5] => 4 H+ th [unknownCompartment5] + Plastoquinone_th [unknownCompartment5] + 2 Reduced plastocyanin th [unknownCompartment5] | several | - | COBRAProtein135 and COBRAProtein136 and COBRAProtein179 and COBRAProtein180 and COBRAProtein272 and COBRAProtein368 and COBRAProtein398 | -
photosystem II | 2 H2O [cytoplasm] + 4 Photon absorbed by PSII [cytoplasm] + 2 Plastoquinone_th [unknownCompartment5] => Oxygen [cytoplasm] + 2 H+ th [unknownCompartment5] + 2 Plastoquinol_th [unknownCompartment5] | several | - | COBRAProtein88 and COBRAProtein400 and COBRAProtein401 and COBRAProtein132 and COBRAProtein122 and COBRAProtein123 and COBRAProtein124 and COBRAProtein125 and COBRAProtein110 and COBRAProtein133 and COBRAProtein101 and COBRAProtein102 and COBRAProtein92 and COBRAProtein386 and COBRAProtein131 and COBRAProtein20 and COBRAProtein388 and COBRAProtein535 and COBRAProtein193 and COBRAProtein337 | -
L-glutamate:ferredoxin oxidoreductase (deaminating) | H2O + L-Glutamate + 2 Oxidized ferredoxin <=> Ammonia + 2-Oxoglutarate + 2 H+ + 2 Reduced ferredoxin | cytoplasm | - | COBRAProtein495 | -
2-Oxogluterate dehydrogenase | NAD+ + CoA + 2-Oxoglutarate => NADH + CO2 + H+ + Succinyl_CoA | cytoplasm | - | - | -
Succinyl-CoA:L-homoserine O-succinyltransferase | L-Homoserine + Succinyl_CoA => CoA + O-Succinyl-L-homoserine | cytoplasm | - | - | -
4-O-succinyl-L-homoserine:L-cysteine S-(3-amino-3-carboxypropyl)transferase | L-Cysteine + O-Succinyl-L-homoserine <=> Succinate + L-Cystathionine | cytoplasm | - | - | -
Trans_Succinate | Succinate [extracellular] <=> Succinate [cytoplasm] | several | - | - | -
O-Succinyl-L-homoserine succinate-lyase (adding cysteine) | O-Succinyl-L-homoserine + L-Selenocysteine <=> Succinate + L-Selenocystathionine | cytoplasm | - | COBRAProtein159 and COBRAProtein160 | -
O-Acetylhomoserine succinate-lyase (adding cysteine) | O-Acetyl-L-homoserine + L-Selenocysteine <=> Acetate + L-Selenocystathionine | cytoplasm | - | COBRAProtein159 and COBRAProtein160 | -
Trans_Acetate | Acetate [extracellular] <=> Acetate [cytoplasm] | several | - | - | -
N-Acetyl-L-aspartate amidohydrolase | H2O + N-Acetyl-L-aspartate <=> Acetate + L-Aspartate | cytoplasm | - | COBRAProtein87 | -
cysteine synthase (Thiosulfate) | H+ + Thiosulfate + Thioredoxin + O-Acetyl-L-serine <=> Acetate + Sulfite + L-Cysteine + Thioredoxin disulfide | cytoplasm | - | COBRAProtein37 and COBRAProtein158 and COBRAProtein251 | -
R11528 | L-Cysteine + [Protein]_L_cysteine <=> L-Alanine + [Protein]_S_sulfanyl_L_cysteine | cytoplasm | - | COBRAProtein21 and COBRAProtein63 and COBRAProtein318 | -
L-cysteine:[ThiI] sulfurtransferase | L-Cysteine + [Enzyme]_cysteine <=> L-Alanine + [Enzyme]_S_sulfanylcysteine | cytoplasm | - | COBRAProtein63 and COBRAProtein318 | -
R11529 | [Protein]_L_cysteine + [Enzyme]_S_sulfanylcysteine <=> [Enzyme]_cysteine + [Protein]_S_sulfanyl_L_cysteine | cytoplasm | - | COBRAProtein63 and COBRAProtein318 | -
rxn07293 | [Enzyme]_S_sulfanylcysteine + Adenylyl_[sulfur_carrier_protein] + Reduced_acceptor <=> AMP + [Enzyme]_cysteine + Thiocarboxy_[sulfur_carrier_protein] + Acceptor | cytoplasm | - | COBRAProtein585 | -
phosphopantothenate-cysteine ligase | CTP + L-Cysteine + D-4-Phosphopantothenate => Diphosphate + CMP + (R)-4-Phosphopantothenoyl-L-cysteine | cytoplasm | - | COBRAProtein93 | -
2'-Deoxyuridine 5'-diphosphate:oxidized-thioredoxin | H2O + Thioredoxin disulfide + dUDP <=> UDP + Thioredoxin | cytoplasm | - | COBRAProtein255 | -
Hydrogen-sulfide:ferredoxin oxidoreductase | 3 H2O + 6 Oxidized ferredoxin + Hydrogen selenide <=> 8 H+ + 6 Reduced ferredoxin + Selenite | cytoplasm | - | COBRAProtein276 | -
R11579 | 3 Oxygen + Heme + 6 H+ + 6 Reduced ferredoxin <=> 3 H2O + 6 Oxidized ferredoxin + CO + Biliverdin + Fe2+ | cytoplasm | - | COBRAProtein517 | -
rxn04160 | 2 ADP + 2 Orthophosphate + Oxidized ferredoxin + Chlorophyllide => 2 H2O + 2 ATP + Reduced ferredoxin + Protochlorophyllide | cytoplasm | - | COBRAProtein578 and COBRAProtein579 and COBRAProtein580 | -
Chlorophyllide-a:NADP+ 7,8-oxidoreductase | NADP+ + Chlorophyllide <=> NADPH + H+ + Protochlorophyllide | cytoplasm | - | COBRAProtein208 and COBRAProtein250 and COBRAProtein461 | -
1-hydroxy-2-methyl-2-(E)-butenyl 4-diphosphate reductase (dmpp) | H2O + 2 Oxidized ferredoxin + Dimethylallyl diphosphate => 2 H+ + 2 Reduced ferredoxin + 1-Hydroxy-2-methyl-2-butenyl 4-diphosphate | cytoplasm | - | COBRAProtein107 | -
photon absorption PSII | Photon => Photon absorbed by PSII | cytoplasm | - | - | -
1,4-alpha-D-Glucan:orthophosphate alpha-D-glucosyltransferase | Orthophosphate + Glycogen => D-Glucose 1-phosphate | cytoplasm | - | - | -
alpha-D-Glucose 1-phosphate 1,6-phosphomutase | D-Glucose 1-phosphate <=> D-Glucose 6-phosphate | cytoplasm | - | COBRAProtein22 | -
D-Glucose-6-phosphate:NADP+ 1-oxoreductase | NADP+ + D-Glucose 6-phosphate <=> NADPH + H+ + D-Glucono-1_5-lactone 6-phosphate | cytoplasm | - | COBRAProtein376 | -
R10907 | NAD+ + beta_D_Glucose_6_phosphate <=> NADH + H+ + D-Glucono-1_5-lactone 6-phosphate | cytoplasm | - | COBRAProtein376 | -
Adenosine 3',5'-bisphosphate 3'(2')-phosphohydrolase | H2O + Adenosine 3_5-bisphosphate <=> Orthophosphate + AMP | cytoplasm | - | - | -
tRNA-guanosine34:7-aminomethyl-7-carbaguanine tRNA-D-ribosyltransferase | 7-Aminomethyl-7-carbaguanine => preqtRNA | cytoplasm | - | - | -
SAMTRIm | S-Adenosyl-L-methionine + preqtRNA => L-Methionine + H+ + Adenine + epxytRNA | cytoplasm | - | - | -
Trans_Adenine | Adenine [extracellular] <=> Adenine [cytoplasm] | several | - | - | -
AMP phosphoribohydrolase | H2O + AMP <=> D-Ribose 5-phosphate + Adenine | cytoplasm | - | COBRAProtein586 | -
Cytidine-5'-monophosphate phosphoribo(deoxyribo)hydrolase | H2O + CMP <=> D-Ribose 5-phosphate + Cytosine | cytoplasm | - | COBRAProtein586 | -
dethiobiotin:sulfur sulfurtransferase | 2 S-Adenosyl-L-methionine + 2 H+ + Dethiobiotin + Sulfur_donor + 2 e <=> 2 L-Methionine + Biotin + 2 5-Deoxyadenosine | cytoplasm | - | COBRAProtein385 | -
R10646 | S-Adenosyl-L-methionine + tRNA_containing_6_isopentenyladenosine + Sulfur_donor <=> L-Methionine + 5-Deoxyadenosine + 2_Thio_N6_dimethylallyladenine_in_tRNA | cytoplasm | - | COBRAProtein583 | -
R10647 | S-Adenosyl-L-methionine + 2_Thio_N6_dimethylallyladenine_in_tRNA <=> S-Adenosyl-L-homocysteine + 2_Methylthio_N6_dimethylallyladenine_in_tRNA | cytoplasm | - | COBRAProtein583 | -
tRNA (N6-dimethylallyladenosine):sulfur-donor,S-adenosyl-L-methionine C2-methylthiotransferase | 2 S-Adenosyl-L-methionine + tRNA_containing_6_isopentenyladenosine + Sulfur_donor <=> S-Adenosyl-L-homocysteine + L-Methionine + 5-Deoxyadenosine + 2_Methylthio_N6_dimethylallyladenine_in_tRNA | cytoplasm | - | COBRAProtein583 | -
octanoyl-[acp]:sulfur sulfurtransferase | 2 S-Adenosyl-L-methionine + 2 Sulfur_donor + Octanoyl_[acp] <=> 2 L-Methionine + 2 5-Deoxyadenosine + Lipoyl_[acp] | cytoplasm | - | COBRAProtein590 and COBRAProtein591 | -
protein N6-(octanoyl)lysine:sulfur sulfurtransferase | 2 S-Adenosyl-L-methionine + 2 Sulfur_donor + [Protein]_N6_octanoyl_L_lysine <=> 2 L-Methionine + 2 5-Deoxyadenosine + Protein_N6_lipoyllysine | cytoplasm | - | COBRAProtein590 and COBRAProtein591 | -
R11143 | ATP + [Lipoyl_carrier_protein]_L_lysine + R_Lipoate <=> Diphosphate + AMP + Protein_N6_lipoyllysine | cytoplasm | - | COBRAProtein206 | -
lipoyl-[acp]:protein N6-lipoyltransferase | Lipoyl_[acp] + [Lipoyl_carrier_protein]_L_lysine => Acyl-carrier protein + Protein_N6_lipoyllysine | cytoplasm | - | COBRAProtein574 | -
R12240 | Orthophosphate + Acyl_[acyl_carrier_protein] <=> Acyl-carrier protein + Acyl_phosphate | cytoplasm | - | COBRAProtein42 | -
R12241 | sn-Glycerol 3-phosphate + Acyl_phosphate <=> Orthophosphate + 1_Acyl_sn_glycerol_3_phosphate | cytoplasm | - | COBRAProtein449 | -
acyl-ACP:1-acyl-sn-glycerol-3-phosphate 2-O-acyltransferase | Acyl_[acyl_carrier_protein] + 1_Acyl_sn_glycerol_3_phosphate => Acyl-carrier protein + Phosphatidate PG | cytoplasm | - | COBRAProtein45 | -
ATP:1,2-diacylglycerol 3-phosphotransferase | ATP + 1_2_Diacyl_sn_glycerol <=> ADP + Phosphatidate PG | cytoplasm | - | COBRAProtein71 | -
rxn07587 | S-Adenosyl-L-methionine + Cobalt_precorrin_5B <=> S-Adenosyl-L-homocysteine + Cobalt_precorrin_6 | cytoplasm | - | COBRAProtein589 | -
Biotin:CoA ligase (AMP-forming) | ATP + Biotin => Diphosphate + Biotinyl_5_AMP | cytoplasm | - | COBRAProtein167 | -
EPXQRm | NADPH + H+ + epxytRNA => H2O + NADP+ + tRNA | cytoplasm | - | - | -
delta2-isopentenyl-diphosphate:tRNA isopentenyltransferase | tRNA + Dimethylallyl diphosphate <=> Diphosphate + tRNA_containing_6_isopentenyladenosine | cytoplasm | - | COBRAProtein577 | -
Acetyl-CoA:L-homoserine O-acetyltransferase | Acetyl-CoA + L-Homoserine => CoA + O-Acetyl-L-homoserine | cytoplasm | - | - | -
Trans_Citrate | Citrate [extracellular] <=> Citrate [cytoplasm] | several | - | - | -
citrate hydro-lyase | Citrate <=> Isocitrate | cytoplasm | - | COBRAProtein561 | -
Trans_Formate | Formate [extracellular] <=> Formate [cytoplasm] | several | - | - | -
Trans_Pyruvate | Pyruvate [extracellular] <=> Pyruvate [cytoplasm] | several | - | - | -
2-Acetolactate pyruvate-lyase (carboxylating) | Thiamin diphosphate + 2-Acetolactate <=> Pyruvate + 2_alpha_Hydroxyethylthiamine_diphosphate | cytoplasm | - | COBRAProtein202 and COBRAProtein399 | -
(S)-2-Aceto-2-hydroxybutanoate pyruvate-lyase (carboxylating) | 2-Oxobutanoate + 2_alpha_Hydroxyethylthiamine_diphosphate <=> Thiamin diphosphate + (S)-2-Aceto-2-hydroxybutanoate | cytoplasm | - | COBRAProtein202 and COBRAProtein399 | -
pyruvate:thiamin diphosphate acetaldehydetransferase | Pyruvate + Thiamin diphosphate => CO2 + 2_alpha_Hydroxyethylthiamine_diphosphate | cytoplasm | - | COBRAProtein202 and COBRAProtein338 and COBRAProtein399 and COBRAProtein420 and COBRAProtein433 | -
2-(alpha-Hydroxyethyl)thiamine diphosphate:lipoamide | 2_alpha_Hydroxyethylthiamine_diphosphate + Enzyme_N6_lipoyllysine <=> Thiamin diphosphate + [Dihydrolipoyllysine_residue_acetyltransferase]_S_acetyldihydrolipoyllysine | cytoplasm | - | COBRAProtein338 and COBRAProtein420 and COBRAProtein433 | -
(S)-2-Acetolactate pyruvate-lyase (carboxylating) | Thiamin diphosphate + (S)-2-Acetolactate <=> Pyruvate + 2_alpha_Hydroxyethylthiamine_diphosphate | cytoplasm | - | COBRAProtein202 and COBRAProtein399 | -
pyruvate:[dihydrolipoyllysine-residue | Pyruvate + Enzyme_N6_lipoyllysine => CO2 + [Dihydrolipoyllysine_residue_acetyltransferase]_S_acetyldihydrolipoyllysine | cytoplasm | - | COBRAProtein338 and COBRAProtein420 and COBRAProtein433 | -
acetyl-CoA:enzyme N6-(dihydrolipoyl)lysine S-acetyltransferase | Acetyl_CoA + Enzyme_N6_dihydrolipoyllysine <=> CoA + [Dihydrolipoyllysine_residue_acetyltransferase]_S_acetyldihydrolipoyllysine | cytoplasm | - | COBRAProtein157 | -
chorismate pyruvate-lyase (4-hydroxybenzoate-forming) | Pyruvate + 4_Hydroxybenzoate => Chorismate | cytoplasm | - | COBRAProtein593 | -
Chorismate pyruvate-lyase (amino-accepting) | L-Glutamine + Chorismate => Pyruvate + L-Glutamate + Anthranilate | cytoplasm | - | COBRAProtein510 | -
Trans_Fumarate | Fumarate [extracellular] <=> Fumarate [cytoplasm] | several | - | - | -
Trans_Glutathione | Glutathione [extracellular] <=> Glutathione [cytoplasm] | several | - | - | -
(R)-S-Lactoylglutathione methylglyoxal-lyase (isomerizing) | R_S_Lactoylglutathione <=> Glutathione + Methylglyoxal | cytoplasm | - | COBRAProtein592 | -
glutathione:NAD+ oxidoreductase | NAD+ + 2 Glutathione <=> NADH + H+ + Glutathione disulfide | cytoplasm | - | COBRAProtein217 | -
Trans_4_Methyl_2_oxopentanoate | 4_Methyl_2_oxopentanoate [extracellular] <=> 4-Methyl-2-oxopentanoate [cytoplasm] | several | - | - | -
3-isopropylmalate dehydrogenase | NAD+ + (2R_3S)-3-Isopropylmalate <=> NADH + CO2 + H+ + 4-Methyl-2-oxopentanoate | cytoplasm | - | COBRAProtein293 | -
Trans_Pantothenate | Pantothenate [extracellular] <=> Pantothenate [cytoplasm] | several | - | - | -
Trans_Thymidine | Thymidine [extracellular] <=> Thymidine [cytoplasm] | several | - | - | -
Trans_Xanthosine | Xanthosine [extracellular] <=> Xanthosine [cytoplasm] | several | - | - | -
Trans_4_Aminobenzoate | 4_Aminobenzoate [extracellular] <=> 4-Aminobenzoate [cytoplasm] | several | - | - | -
Trans_5_Methylthioadenosine | 5_Methylthioadenosine [extracellular] <=> 5-Methylthioadenosine [cytoplasm] | several | - | - | -
Trans_Dethiobiotin | Dethiobiotin [extracellular] <=> Dethiobiotin [cytoplasm] | several | - | - | -
Trans_Guanine | Guanine [extracellular] <=> Guanine [cytoplasm] | several | - | - | -
Trans_Guanosine | Guanosine [extracellular] <=> Guanosine [cytoplasm] | several | - | - | -
Trans_Putrescine | Putrescine [extracellular] <=> Putrescine [cytoplasm] | several | - | - | -
Trans_Spermidine | Spermidine [extracellular] <=> Spermidine [cytoplasm] | several | - | - | -
Trans_4_Hydroxybenzoate | 4_Hydroxybenzoate [extracellular] <=> 4_Hydroxybenzoate [cytoplasm] | several | - | - | -
Trans_ethanol | Ethanol [extracellular] <=> Ethanol [cytoplasm] | several | - | - | -
Ethanol:NAD+ oxidoreductase | NAD+ + Ethanol <=> NADH + H+ + Acetaldehyde | cytoplasm | - | COBRAProtein576 | -
rxn07586 | H2O + Cobalt_precorrin_5A <=> Acetaldehyde + Cobalt_precorrin_5B | cytoplasm | - | COBRAProtein500 | -
CDP-4-dehydro-3,6-dideoxy-D-glucose:NADP+ 3-oxydoreductase | H2O + NADP+ + CDP-4-dehydro-3_6-dideoxy-D-glucose => NADPH + H+ + CDP-4-dehydro-6-deoxy-D-glucose | cytoplasm | - | COBRAProtein414 | -
L-Homoserine:NADP+ oxidoreductase | NADP+ + L-Homoserine <=> NADPH + H+ + L-Aspartate 4-semialdehyde | cytoplasm | - | COBRAProtein367 | -
alpha-D-Glucose 6-phosphate ketol-isomerase | alpha_D_Glucose_6_phosphate <=> beta_D_Glucose_6_phosphate | cytoplasm | - | COBRAProtein321 | -
(Deoxyribonucleotide)n:5'-phospho-(deoxyribonucleotide)m ligase (AMP-forming, NMN-forming) | NAD+ + 5_Phospho_DNAm => AMP + Nicotinamide_D_ribonucleotide + m | cytoplasm | - | COBRAProtein571 and COBRAProtein572 and COBRAProtein573 | -
ATP:nicotinamide-nucleotide adenylyltransferase | ATP + Nicotinamide_D_ribonucleotide <=> NAD+ + Diphosphate | cytoplasm | - | COBRAProtein471 | -
Nicotinamide-D-ribonucleotide amidohydrolase | H2O + Nicotinamide_D_ribonucleotide => Ammonia + Nicotinate D-ribonucleotide | cytoplasm | - | COBRAProtein584 | -
Nicotinate D-ribonucleotide:pyrophosphate phosphoribosyltransferase | ADP + Orthophosphate + Diphosphate + Nicotinate D-ribonucleotide <=> H2O + ATP + H+ + 5-Phospho-alpha-D-ribose 1-diphosphate + Nicotinate | cytoplasm | - | - | -
R10823 | GTP + 5_Phospho_DNAm <=> Diphosphate + GMP + m | cytoplasm | - | COBRAProtein572 and COBRAProtein573 | -
R10822 | ADP + 5_Phospho_DNAm <=> Orthophosphate + AMP + m | cytoplasm | - | COBRAProtein572 and COBRAProtein573 | -
Pyridoxine:oxygen oxidoreductase (deaminating) | Oxygen + Pyridoxine => Hydrogen peroxide + Pyridoxal | cytoplasm | - | COBRAProtein575 | -
Pyridoxine:NADP+ 4-oxidoreductase | NADP+ + Pyridoxine <=> NADPH + H+ + Pyridoxal | cytoplasm | - | COBRAProtein587 | -
3-isopropylmalate dehydratase | (2R_3S)-3-Isopropylmalate <=> alpha-Isopropylmalate | cytoplasm | - | COBRAProtein103 and COBRAProtein104 | -
L-Glutamine amidohydrolase | H2O + L-Glutamine => Ammonia + L-Glutamate | cytoplasm | - | COBRAProtein302 and COBRAProtein344 | -
rxn11040 | NAD+ + 6-Phospho-D-gluconate <=> NADH + CO2 + H+ + D-Ribulose 5-phosphate | cytoplasm | - | COBRAProtein284 | -
enzyme N6-(dihydrolipoyl)lysine:NAD+ oxidoreductase | NAD+ + Enzyme_N6_dihydrolipoyllysine <=> NADH + H+ + Enzyme_N6_lipoyllysine | cytoplasm | - | COBRAProtein436 | -
ATP:L-threonyl,bicarbonate adenylyltransferase | ATP + H+ + L-Threonine + HCO3- <=> H2O + Diphosphate + L_Threonylcarbamoyladenylate | cytoplasm | - | COBRAProtein582 | -
S-Aminomethyldihydrolipoylprotein:(6S)-tetrahydrofolate | Folinic_acid <=> H2O + 5_10-Methenyltetrahydrofolate | cytoplasm | - | COBRAProtein552 | -
rxn03005 | H2O + 5_10-Methenyltetrahydrofolate + 5-Phosphoribosylglycinamide => Tetrahydrofolate + 5-Phosphoribosyl-N-formylglycinamide | cytoplasm | - | COBRAProtein322 and COBRAProtein360 | -
2,3,4,5-Tetrahydrodipicolinate:NAD+ oxidoreductase | H2O + NAD+ + 2 3 4 5-Tetrahydrodipicolinate <=> NADH + H+ + (2S 4S)-4-Hydroxy-2 3 4 5-tetrahydrodipicolinate | cytoplasm | - | COBRAProtein306 | -
trans-4-Hydroxy-L-proline:NAD+ 5-oxidoreductase | NAD+ + Hydroxyproline => NADH + H+ + L_1_Pyrroline_3_hydroxy_5_carboxylate | cytoplasm | - | COBRAProtein154 | -
4-aminobutanal:NAD+ 1-oxidoreductase | H2O + NAD+ + 4_Aminobutyraldehyde <=> NADH + H+ + 4_Aminobutanoate | cytoplasm | - | COBRAProtein138 | -
4-Aminobutyraldehyde:NAD+ oxidoreductase | H2O + NADP+ + 4_Aminobutyraldehyde <=> NADPH + H+ + 4_Aminobutanoate | cytoplasm | - | COBRAProtein138 | -
GTP:cytidine 5'-phosphotransferase | GTP + Cytidine => GDP + CMP | cytoplasm | - | COBRAProtein357 | -
(Deoxyribonucleotide)n:5'-phospho-(deoxyribonucleotide)m ligase (AMP-forming) | ATP + 5_Phospho_DNAm => Diphosphate + AMP + m | cytoplasm | - | COBRAProtein572 and COBRAProtein573 | -
L-arogenate:NAD+ oxidoreductase | NADP+ + L-Arogenate => NADPH + CO2 + H+ + L-Tyrosine | cytoplasm | - | COBRAProtein506 | -
Xanthosine-5'-phosphate:L-glutamine amido-ligase (AMP-forming) | H2O + ATP + L-Glutamine + Xanthosine 5-phosphate => Diphosphate + AMP + L-Glutamate + GMP | cytoplasm | - | COBRAProtein10 | -
geranylgeranyl-diphosphate:geranylgeranyl-diphosphate geranylgeranyltransferase (15-cis-phytoene forming) | 2 Geranylgeranyl diphosphate <=> 2 Diphosphate + 15-cis-Phytoene | cytoplasm | - | COBRAProtein46 | -
R07510 | 15-cis-Phytoene => 9_9-dicis-zeta-Carotene | cytoplasm | - | COBRAProtein47 | -
9,9'-dicis-zeta-carotene:quinone oxidoreductase | 9_9-dicis-zeta-Carotene + 2 Quinone => 7 9 7 9-tetracis-Lycopene + 2 Hydroquinone | cytoplasm | - | COBRAProtein36 | -
(S)-dihydroorotate:quinone oxidoreductase | (S)-Dihydroorotate + Quinone <=> Orotate + Hydroquinone | cytoplasm | - | COBRAProtein81 | -
15-cis-phytoene:plastoquinone oxidoreductase | 2 Plastoquinone + 15-cis-Phytoene <=> 2 Plastoquinol + 9 15 9-tricis-zeta-Carotene | cytoplasm | - | COBRAProtein47 | -
Plastoquinol:oxidized-plastocyanin oxidoreductase | Plastoquinol + 2 Oxidized_plastocyanin => 2 H+ + Plastoquinone + 2 Reduced_plastocyanin | cytoplasm | - | COBRAProtein180 | -
dATP:uridine 5'-phosphotransferase | dATP + Uridine => UMP + dADP | cytoplasm | - | COBRAProtein357 | -
UDPMurAc(oyl-L-Ala-D-gamma-Glu-L-Lys-D-Ala-D-Ala):undecaprenyl- | di-trans_poly-cis-Undecaprenyl phosphate + UDPMurNAcoyl_L_Ala_D_gamma_Glu_L_Lys_D_Ala_D_Ala <=> UMP + MurAcoyl_L_Ala_D_gamma_Glu_L_Lys_D_Ala_D_Ala_diphospho_undecaprenol | cytoplasm | - | COBRAProtein566 | -
10-Formyltetrahydrofolate amidohydrolase | H2O + 10-Formyltetrahydrofolate => Formate + Tetrahydrofolate | cytoplasm | - | COBRAProtein563 | -
rxn07291 | ATP + Sulfur_carrier_protein => Diphosphate + Adenylyl_[sulfur_carrier_protein] | cytoplasm | - | COBRAProtein585 | -
octanoyl-[acp]:protein N6-octanoyltransferase | [Lipoyl_carrier_protein]_L_lysine + Octanoyl_[acp] => Acyl-carrier protein + [Protein]_N6_octanoyl_L_lysine | cytoplasm | - | COBRAProtein574 | -
RXN-6182 | alpha_D_Glucose_6_phosphate <=> beta_D_Fructose_6_phosphate | cytoplasm | - | COBRAProtein321 | -
D-Fructose 6-phosphate:D-glyceraldehyde-3-phosphate glycolaldehyde transferase | D-Glyceraldehyde 3-phosphate + beta_D_Fructose_6_phosphate <=> D-Xylulose 5-phosphate + D-Erythrose 4-phosphate | cytoplasm | - | COBRAProtein421 and COBRAProtein422 and COBRAProtein525 | -
Propanoate:CoA ligase (AMP-forming) | ATP + Propanoate => Diphosphate + Propionyladenylate | cytoplasm | - | COBRAProtein245 | -
Propinol adenylate:CoA ligase (AMP-forming) | CoA + Propionyladenylate => AMP + Propanoyl_CoA | cytoplasm | - | COBRAProtein245 | -
CTP:tRNA cytidylyltransferase | CTP + tRNA_precursor <=> Diphosphate + tRNA_with_a_3_cytidine | cytoplasm | - | COBRAProtein569 | -
CTP:tRNA cytidylyltransferase | CTP + tRNA_with_a_3_cytidine => Diphosphate + tRNA_with_a_3_CC_end | cytoplasm | - | COBRAProtein569 | -
ATP:tRNA adenylyltransferase | ATP + tRNA_with_a_3_CC_end => Diphosphate + tRNA_with_a_3_CCA_end | cytoplasm | - | COBRAProtein569 | -
CTP,CTP,ATP:tRNA cytidylyl,cytidylyl,adenylyltransferase | ATP + 2 CTP + tRNA_precursor <=> 3 Diphosphate + tRNA_with_a_3_CCA_end | cytoplasm | - | COBRAProtein569 | -
dihydrogeranylgeranyl-diphosphate:NADP+ oxidoreductase | NADPH + H+ + Geranylgeranyl diphosphate => NADP+ + Dihydrogeranylgeranyl_diphosphate | cytoplasm | - | COBRAProtein278 | -
tetrahydrogeranylgeranyl-diphosphate:NADP+ oxidoreductase | NADPH + H+ + Dihydrogeranylgeranyl_diphosphate => NADP+ + Tetrahydrogeranylgeranyl_diphosphate | cytoplasm | - | COBRAProtein278 | -
phytyl-diphosphate:NADP+ oxidoreductase | NADPH + H+ + Tetrahydrogeranylgeranyl_diphosphate => NADP+ + Phytyl diphosphate | cytoplasm | - | COBRAProtein278 | -
GTP:uridine 5'-phosphotransferase | GTP + Uridine => GDP + UMP | cytoplasm | - | COBRAProtein357 | -
RXN-13191 | 3 NADPH + 3 Oxygen + 3 H+ + Magnesium protoporphyrin monomethyl ester <=> 5 H2O + 3 NADP+ + Divinylprotochlorophyllide | cytoplasm | - | COBRAProtein308 | -
ATP:lipoate adenylyltransferase | ATP + R_Lipoate => Diphosphate + Lipoyl_AMP | cytoplasm | - | COBRAProtein206 | -
rxn07585 | [Lipoyl_carrier_protein]_L_lysine + Lipoyl_AMP => AMP + Protein_N6_lipoyllysine | cytoplasm | - | COBRAProtein206 | -
All-trans-nonaprenyl-diphosphate synthase | 7 Isopentenyl diphosphate + Geranyl diphosphate => 7 Diphosphate + all_trans_Nonaprenyl_diphosphate | cytoplasm | - | COBRAProtein244 | -
R11061 | NADPH + H+ + 2_Phytyl_1_4_naphthoquinone <=> NADP+ + Demethylphylloquinol | cytoplasm | - | COBRAProtein27 | -
4-(phosphonooxy)threonine:NAD oxidoreductase | NAD+ + O_Phospho_4_hydroxy_L_threonine => NADH + CO2 + H+ + 3_Amino_2_oxopropyl_phosphate | cytoplasm | - | COBRAProtein588 | -
pyridoxine 5'-phosphate synthase | 1-Deoxy-D-xylulose 5-phosphate + 3_Amino_2_oxopropyl_phosphate => 2 H2O + Orthophosphate + Pyridoxine_phosphate | cytoplasm | - | COBRAProtein594 | -
Pyridoxine 5-phosphate:oxygen oxidoreductase (deaminating) | Oxygen + Pyridoxine_phosphate => Hydrogen peroxide + Pyridoxal_phosphate | cytoplasm | - | COBRAProtein575 | -
(E)-octaprenyl-diphosphate:isopentenyl-diphosphate | Isopentenyl diphosphate + all-trans-Octaprenyl diphosphate => Diphosphate + all_trans_Nonaprenyl_diphosphate | cytoplasm | - | COBRAProtein244 | -
R10948 | ATP + HCO3- <=> ADP + Carboxyphosphate | cytoplasm | - | COBRAProtein302 and COBRAProtein344 | -
R10949 | Ammonia + Carboxyphosphate <=> Orthophosphate + Carbamate | cytoplasm | - | COBRAProtein302 and COBRAProtein344 | -
ATP:carbamate phosphotransferase | ATP + Carbamate <=> ADP + Carbamoyl phosphate | cytoplasm | - | COBRAProtein302 and COBRAProtein344 | -
cobalt-precorrin-4 methyltransferase | S-Adenosyl-L-methionine + Cobalt_precorrin_4 => S-Adenosyl-L-homocysteine + Cobalt_precorrin_5A | cytoplasm | - | COBRAProtein178 | -
Aldehyde:NAD+ oxidoreductase | H2O + NAD+ + Aldehyde <=> NADH + H+ + Fatty_acid | cytoplasm | - | COBRAProtein138 | -
trans-4-Hydroxy-L-proline:NADP+ 5-oxidoreductase | NADP+ + Hydroxyproline => NADPH + H+ + L_1_Pyrroline_3_hydroxy_5_carboxylate | cytoplasm | - | COBRAProtein154 | -
Cyanate aminohydrolase | H+ + HCO3- + Cyanate => 2 CO2 + Ammonia | cytoplasm | - | COBRAProtein150 | -
L-Proline:NADP+ 5-oxidoreductase | NADP+ + L-Proline => NADPH + H+ + (S)-1-Pyrroline-5-carboxylate | cytoplasm | - | COBRAProtein154 | -
D-Fructose-1,6-bisphosphate D-glyceraldehyde-3-phosphate-lyase | D-Fructose 1_6-bisphosphate <=> Glycerone phosphate + D-Glyceraldehyde 3-phosphate | cytoplasm | - | COBRAProtein290 | -
D-Glyceraldehyde-3-phosphate:NADP+ oxidoreductase(phosphorylating) | NADP+ + Orthophosphate + D-Glyceraldehyde 3-phosphate <=> NADPH + H+ + 3-Phospho-D-glyceroyl phosphate | cytoplasm | - | COBRAProtein7 | -
At-SPS1 | 5 Isopentenyl diphosphate + Geranylgeranyl diphosphate => 5 Diphosphate + all_trans_Nonaprenyl_diphosphate | cytoplasm | - | COBRAProtein244 | -
L-Histidinol:NAD+ oxidoreductase | NAD+ + L-Histidinol <=> NADH + H+ + L_Histidinal | cytoplasm | - | COBRAProtein491 | -
L-Histidinal:NAD+ oxidoreductase | H2O + NAD+ + L_Histidinal <=> NADH + H+ + L-Histidine | cytoplasm | - | COBRAProtein491 | -
Propanoate:CoA ligase (AMP-forming) | ATP + CoA + Propanoate => Diphosphate + AMP + Propanoyl_CoA | cytoplasm | - | COBRAProtein245 | -
dUTP:cytidine 5'-phosphotransferase | dUTP + Cytidine => CMP + dUDP | cytoplasm | - | COBRAProtein357 | -
(S)-Malate:oxygen oxidoreductase | Oxygen + (S)-Malate => Hydrogen peroxide + Oxaloacetate | cytoplasm | - | COBRAProtein163 | -
UDPglucose:1,2-diacylglycerol 3-D-glucosyltransferase | UDP-glucose + 1_2_Diacyl_sn_glycerol <=> UDP + 3_D_Glucosyl_1_2_diacylglycerol | cytoplasm | - | COBRAProtein542 | -
rxn06979 | 2 H2O + 2 ATP + 2 L-Glutamine + Cobyrinate => 2 ADP + 2 Orthophosphate + 2 L-Glutamate + Cob(II)yrinate a_c diamide | cytoplasm | - | COBRAProtein375 | -
ATP:D-fructose 6-phosphotransferase | ATP + D-Fructose => ADP + beta_D_Fructose_6_phosphate | cytoplasm | - | COBRAProtein531 | -
ADP:ATP adenylyltransferase | ATP + ADP => Orthophosphate + P1_P4_Bis5_adenosyltetraphosphate | cytoplasm | - | COBRAProtein581 | -
UDP-N-acetylmuramate:NADP+ oxidoreductase | NAD+ + UDP-N-acetylmuramate => NADH + H+ + UDP-N-acetyl-3-(1-carboxyvinyl)-D-glucosamine | cytoplasm | - | COBRAProtein5 | -
R12017 | HCO3- + Deamino_NAD <=> AMP + Pyridinium_3_5_biscarboxylic_acid_mononucleotide | cytoplasm | - | COBRAProtein595 | -
R12066 | ATP + [Protein]_L_cysteine + Pyridinium_3_carboxy_5_thiocarboxylic_acid_mononucleotide <=> Diphosphate + AMP + [Protein]_dehydroalanine + Pyridinium_3_5_biscarboxylic_acid_mononucleotide | cytoplasm | - | COBRAProtein570 | -
R12059 | ATP + Pyridinium_3_5_biscarboxylic_acid_mononucleotide <=> Diphosphate + 5_Carboxy_1_5_O_phospho_beta_D_ribofuranosylpyridin_1_ium_3_carbonyl_adenylate | cytoplasm | - | COBRAProtein570 | -
R12060 | [Protein]_L_cysteine + 5_Carboxy_1_5_O_phospho_beta_D_ribofuranosylpyridin_1_ium_3_carbonyl_adenylate <=> AMP + [Protein]_S_[5_carboxy_1_5_O_phosphono_beta_D_ribofuranosylpyridin_1_ium_3_carbonyl]_L_cysteine | cytoplasm | - | COBRAProtein570 | -
R12061 | [Protein]_S_[5_carboxy_1_5_O_phosphono_beta_D_ribofuranosylpyridin_1_ium_3_carbonyl]_L_cysteine <=> Pyridinium_3_carboxy_5_thiocarboxylic_acid_mononucleotide + [Protein]_dehydroalanine | cytoplasm | - | COBRAProtein570 | -
R12062 | ATP + [Protein]_L_cysteine + Pyridinium_3_5_biscarboxylic_acid_mononucleotide <=> Diphosphate + AMP + Pyridinium_3_carboxy_5_thiocarboxylic_acid_mononucleotide + [Protein]_dehydroalanine | cytoplasm | - | COBRAProtein570 | -
R12063 | ATP + Pyridinium_3_carboxy_5_thiocarboxylic_acid_mononucleotide <=> Diphosphate + 1_5_O_Phospho_beta_D_ribofuranosyl_5_sulfanylcarbonylpyridin_1_ium_3_carbonyl_adenylate | cytoplasm | - | COBRAProtein570 | -
R12064 | [Protein]_L_cysteine + 1_5_O_Phospho_beta_D_ribofuranosyl_5_sulfanylcarbonylpyridin_1_ium_3_carbonyl_adenylate <=> AMP + [Protein]_S_[1_5_O_phosphono_beta_D_ribofuranosyl_5_sulfanylcarbonylpyridin_1_ium_3_carbonyl]_L_cysteine | cytoplasm | - | COBRAProtein570 | -
R12065 | [Protein]_S_[1_5_O_phosphono_beta_D_ribofuranosyl_5_sulfanylcarbonylpyridin_1_ium_3_carbonyl]_L_cysteine <=> [Protein]_dehydroalanine + Pyridinium_3_5_bisthiocarboxylate_mononucleotide | cytoplasm | - | COBRAProtein570 | -
NAD-dependent threonine 4-phosphate dehydrogenase | NAD+ + O_Phospho_4_hydroxy_L_threonine <=> NADH + H+ + 2_Amino_3_oxo_4_phosphonooxybutyrate | cytoplasm | - | COBRAProtein588 | -
rxn05116 | 2_Amino_3_oxo_4_phosphonooxybutyrate => CO2 + 3_Amino_2_oxopropyl_phosphate | cytoplasm | - | COBRAProtein588 | -
(R)-2,3-Dihydroxy-3-methylbutanoate:NADP+ oxidoreductase (isomerizing) | NADP+ + (R)-2_3-Dihydroxy-3-methylbutanoate <=> NADPH + H+ + (S)-2-Acetolactate | cytoplasm | - | COBRAProtein444 | -
dTTP:uridine 5'-phosphotransferase | Uridine + dTTP => UMP + dTDP | cytoplasm | - | COBRAProtein357 | -
Dodecanoyl-[acyl-carrier protein]:malonyl-CoA | NAD+ + Dodecanoyl_[acyl_carrier_protein] => NADH + H+ + trans_Dodec_2_enoyl_[acp] | cytoplasm | - | COBRAProtein115 | -
ITP:uridine 5'-phosphotransferase | Uridine + ITP => UMP + IDP | cytoplasm | - | COBRAProtein357 | -
ATP:nucleoside-diphosphate phosphatransferase | ATP + IDP <=> ADP + ITP | cytoplasm | - | COBRAProtein14 | -
Inosine 5'-triphosphate pyrophosphohydrolase | H2O + ITP => Diphosphate + IMP | cytoplasm | - | COBRAProtein113 and COBRAProtein549 | -
ITP:cytidine 5'-phosphotransferase | Cytidine + ITP => CMP + IDP | cytoplasm | - | COBRAProtein357 | -
R11671 | Malonyl_CoA + Acetyl_CoA <=> Dodecanoyl_[acyl_carrier_protein] | cytoplasm | - | COBRAProtein44 and COBRAProtein115 and COBRAProtein175 | -
APS:ATP adenylyltransferase | ATP + Adenylyl sulfate => Sulfate + P1_P4_Bis5_adenosyltetraphosphate | cytoplasm | - | COBRAProtein581 | -
ADP:sulfate adenylyltransferase | ADP + Sulfate => Orthophosphate + Adenylyl sulfate | cytoplasm | - | COBRAProtein581 | -
biotin-carboxyl-carrier-protein:carbon-dioxide ligase (ADP-forming) | ATP + HCO3- + Holo => ADP + Orthophosphate + Carboxybiotin_carboxyl_carrier_protein | cytoplasm | - | COBRAProtein19 | -
Acetyl-CoA:carbon-dioxide ligase (ADP-forming) | Acetyl_CoA + Carboxybiotin_carboxyl_carrier_protein => Malonyl_CoA + Holo | cytoplasm | - | COBRAProtein203 and COBRAProtein291 | -

Genes: COBRAProtein210, COBRAProtein211, COBRAProtein469, COBRAProtein470, COBRAProtein474, COBRAProtein475, COBRAProtein476, COBRAProtein477, COBRAProtein478, COBRAProtein479, COBRAProtein480, COBRAProtein224, COBRAProtein325, COBRAProtein459, COBRAProtein473, COBRAProtein377, COBRAProtein135, COBRAProtein136, COBRAProtein179, COBRAProtein180, COBRAProtein272, COBRAProtein368, COBRAProtein398, COBRAProtein88, COBRAProtein400, COBRAProtein401, COBRAProtein132, COBRAProtein122, COBRAProtein123, COBRAProtein124, COBRAProtein125, COBRAProtein110, COBRAProtein133, COBRAProtein101, COBRAProtein102, COBRAProtein92, COBRAProtein386, COBRAProtein131, COBRAProtein20, COBRAProtein388, COBRAProtein535, COBRAProtein193, COBRAProtein337, COBRAProtein499, COBRAProtein498, COBRAProtein522, COBRAProtein511, COBRAProtein137, COBRAProtein183, COBRAProtein497, COBRAProtein182, COBRAProtein329, COBRAProtein496, COBRAProtein207, COBRAProtein47, COBRAProtein569, COBRAProtein414, COBRAProtein570, COBRAProtein115, COBRAProtein302, COBRAProtein344, COBRAProtein367, COBRAProtein421, COBRAProtein422, COBRAProtein525, COBRAProtein7, COBRAProtein42, COBRAProtein63, COBRAProtein318, COBRAProtein495, COBRAProtein321, COBRAProtein276, COBRAProtein571, COBRAProtein572, COBRAProtein573, COBRAProtein574, COBRAProtein357, COBRAProtein575, COBRAProtein202, COBRAProtein399, COBRAProtein576, COBRAProtein577, COBRAProtein255, COBRAProtein578, COBRAProtein579, COBRAProtein580, COBRAProtein103, COBRAProtein104, COBRAProtein44, COBRAProtein175, COBRAProtein581, COBRAProtein385, COBRAProtein206, COBRAProtein284, COBRAProtein21, COBRAProtein167, COBRAProtein436, COBRAProtein582, COBRAProtein552, COBRAProtein87, COBRAProtein306, COBRAProtein154, COBRAProtein93, COBRAProtein510, COBRAProtein19, COBRAProtein471, COBRAProtein138, COBRAProtein159, COBRAProtein160, COBRAProtein583, COBRAProtein113, COBRAProtein549, COBRAProtein107, COBRAProtein322, COBRAProtein360, COBRAProtein506, COBRAProtein10, COBRAProtein14, COBRAProtein46, COBRAProtein45, COBRAProtein563, COBRAProtein208, COBRAProtein250, COBRAProtein461, COBRAProtein584, COBRAProtein585, COBRAProtein586, COBRAProtein245, COBRAProtein587, COBRAProtein203, COBRAProtein291, COBRAProtein278, COBRAProtein588, COBRAProtein308, COBRAProtein500, COBRAProtein449, COBRAProtein37, COBRAProtein158, COBRAProtein251, COBRAProtein244, COBRAProtein27, COBRAProtein561, COBRAProtein338, COBRAProtein420, COBRAProtein433, COBRAProtein517, COBRAProtein178, COBRAProtein376, COBRAProtein589, COBRAProtein566, COBRAProtein22, COBRAProtein590, COBRAProtein591, COBRAProtein150, COBRAProtein290, COBRAProtein592, COBRAProtein71, COBRAProtein81, COBRAProtein217, COBRAProtein491, COBRAProtein36, COBRAProtein163, COBRAProtein542, COBRAProtein157, COBRAProtein375, COBRAProtein531, COBRAProtein593, COBRAProtein594, COBRAProtein5, COBRAProtein293, COBRAProtein595, COBRAProtein444